One subsystem of Path2Models BMID000000140857, a genome-scale metabolic model of Lactococcus lactis subsp. lactis (strain IL1403): 24 reactions and 25 genes.
The model assigns no subsystems; reactions are grouped by the KEGG pathway of their KEGG reaction, so a group may be only a fragment of its pathway. Arrows are two-way because the pipeline did not curate directions.

reaction | equation | compartment | EC | gene rule | PMID
10-Formyltetrahydrofolate:L-methionyl-tRNA N-formyltransferase | (6S)-5,6,7,8-tetrahydrofolate + N-formylmethionyl-tRNA(fMet) <=> 10-formyltetrahydrofolate(2-) + Met-tRNA(Met) | intracellular | 2.1.2.9 | L0362 | -
L-Methionine:tRNAMet ligase (AMP-forming) | H(+) + diphosphate(3-) + AMP + Met-tRNA(Met) <=> ATP + L-methionine zwitterion + tRNA(Met) | intracellular | 6.1.1.10 | L0353 | -
L-Cysteine:tRNA(Cys) ligase (AMP-forming) | H(+) + ATP + L-cysteine zwitterion + tRNA(Cys) <=> diphosphate(3-) + AMP + L-cysteinyl-tRNA(Cys) | intracellular | 6.1.1.16 | L0348 | -
L-Isoleucine:tRNA(Ile) ligase (AMP-forming) | H(+) + diphosphate(3-) + AMP + L-isoleucyl-tRNA(Ile) <=> L-isoleucine zwitterion + ATP + tRNA(Ile) | intracellular | 6.1.1.5 | L0350 | -
L-Asparagine:tRNA(Asn) ligase (AMP-forming) | H(+) + diphosphate(3-) + AMP + Asn-tRNA(Asn) <=> L-asparagine zwitterion + ATP + tRNA(Asn) | intracellular | 6.1.1.22 | L0345 | -
L-Histidine:tRNA(His) ligase (AMP-forming) | H(+) + diphosphate(3-) + AMP + L-histidyl-tRNA(His) <=> L-histidine zwitterion + ATP + tRNA(His) | intracellular | 6.1.1.21 | L0342 | -
L-Phenylalanine:tRNA(Ala) ligase (AMP-forming) | H(+) + diphosphate(3-) + AMP + L-phenylalanyl-tRNA(Phe) <=> ATP + tRNA(Phe) + L-phenylalanine | intracellular | 6.1.1.20 | L0354 or L0355 | -
L-Arginine:tRNA(Arg) ligase (AMP-forming) | 2 H(+) + diphosphate(3-) + AMP + Arg-tRNA(Arg) <=> ATP + L-argininium(1+) + tRNA(Arg) | intracellular | 6.1.1.19 | L0344 | -
glycine:tRNA(Gly) ligase (AMP-forming) | H(+) + diphosphate(3-) + AMP + glycyl-tRNA(Gly) <=> glycine + ATP + tRNA(Gly) | intracellular | 6.1.1.14 | L0360 or L101560 | -
L-Aspartate:tRNA(Asp) ligase (AMP-forming) | ATP + L-aspartate(1-) + tRNA(Asp) <=> diphosphate(3-) + AMP + L-aspartyl-tRNA(Asn) | intracellular | 6.1.1.12, 6.1.1.23 | L0346 | -
Asp-tRNA(Asn):L-glutamine amido-ligase (ADP-forming) | H2O + ATP + L-glutamine zwitterion + L-aspartyl-tRNA(Asn) <=> 2 H(+) + ADP + L-glutamate + Asn-tRNA(Asn) + phosphate | intracellular | 6.3.5.6 | L0473 or L0474 or L0475 | -
Glu-tRNA(Gln):L-glutamine amido-ligase(ADP-forming) | H2O + ATP + L-glutamine zwitterion + L-glutamyl-tRNA(Glu) <=> 2 H(+) + ADP + L-glutamate + Gln-tRNA(Gln) + phosphate | intracellular | 6.3.5.7 | L0473 or L0474 or L0475 | -
L-Glutamate:tRNA(Gln) ligase (AMP-forming) | H(+) + ATP + tRNA(Gln) + L-glutamate <=> diphosphate(3-) + AMP + L-glutamyl-tRNA(Glu) | intracellular | 6.1.1.24 | L0349 | -
L-glutamate:tRNA(Glu) ligase (AMP-forming) | ATP + L-glutamate + tRNA(Glu) <=> diphosphate(3-) + AMP + L-glutamyl-tRNA(Glu) | intracellular | 6.1.1.17, 6.1.1.24 | L0349 | -
L-Serine:tRNA(Ser) ligase (AMP-forming) | H(+) + diphosphate(3-) + AMP + L-seryl-tRNA(Ser) <=> ATP + L-serine + tRNA(Ser) | intracellular | 6.1.1.11 | L150515 | -
L-serine:tRNASec ligase (AMP-forming) | H(+) + ATP + L-serine + tRNA(Sec) <=> diphosphate(3-) + AMP + L-seryl-tRNA(Sec) | intracellular | 6.1.1.11 | L150515 | -
L-Valine:tRNAVal ligase (AMP-forming) | H(+) + diphosphate(3-) + AMP + L-valyl-tRNA(Val) <=> L-valine zwitterion + ATP + tRNA(Val) | intracellular | 6.1.1.9 | L0351 | -
L-Alanine:tRNA(Ala) ligase (AMP-forming) | H(+) + diphosphate(3-) + AMP + Ala-tRNA(Ala) <=> ATP + L-alanine zwitterion + tRNA(Ala) | intracellular | 6.1.1.7 | L0343 | -
L-Lysine:tRNALys ligase (AMP-forming) | H(+) + ATP + L-lysinium(1+) + MNXM95609 <=> diphosphate(3-) + AMP + L-lysyl-tRNA(Lys) | intracellular | 6.1.1.6 | L0347 | -
L-Leucine:tRNA(Leu) ligase (AMP-forming) | H(+) + diphosphate(3-) + AMP + Leu-tRNA(Leu) <=> L-leucine zwitterion + ATP + tRNA(Leu) | intracellular | 6.1.1.4 | L0352 | -
L-Threonine:tRNA(Thr) ligase (AMP-forming) | H(+) + diphosphate(3-) + AMP + L-threonyl-tRNA(Thr) <=> L-threonine zwitterion + ATP + tRNA(Thr) | intracellular | 6.1.1.3 | L0357 | -
L-Tryptophan -tRNA(Trp) ligase (AMP-forming) | H(+) + diphosphate(3-) + AMP + L-tryptophyl-tRNA(Trp) <=> ATP + tRNA(Trp) + L-tryptophan zwitterion | intracellular | 6.1.1.2 | L0358 | -
L-Tyrosine:tRNA(Tyr) ligase (AMP-forming) | H(+) + diphosphate(3-) + AMP + L-tyrosyl-tRNA(Tyr) <=> ATP + L-tyrosine zwitterion + tRNA(Tyr) | intracellular | 6.1.1.1 | L0359 | -
L-proline:tRNA(Pro) ligase (AMP-forming) | H(+) + diphosphate(3-) + AMP + L-prolyl-tRNA(Pro) <=> L-proline + ATP + tRNA(Pro) | intracellular | 6.1.1.15 | L0356 | -

Subsystem: Aminoacyl-tRNA biosynthesis